Glycine, serine and threonine metabolism in Sutterella parvirubra YIT 11816
Subsystem of 762967.3 (emmamglass/ProbioticsAndWomensHealth), a genome-scale metabolic model of Sutterella parvirubra YIT 11816. It holds 17 reactions and 17 genes.
The model file names no subsystems; reactions are grouped by the subsystem or pathway that their identifiers have in BiGG, VMH, KEGG or MetaCyc, so a group may be only a fragment of its pathway.
Gene identifiers with a prefix, such as sutt:SUTMEG_19170, appear to be sequence matches in KEGG and can belong to other species.

1. O-Phospho-L-homoserine phospho-lyase (adding water), EC 4.2.3.1, 4.2.99.2
   O-Phospho-L-homoserine + H2O → L-Threonine + Phosphate  (cytosol)
   Genes: sutt:SUTMEG_19170 or sutt:SUTMEG_11880

2. L-Threonine:NAD+ oxidoreductase, EC 1.1.1.103
   NAD + L-Threonine ⇌ L-2-Amino-acetoacetate + NADH + H+  (cytosol)
   Genes: spib:G8759_17270

3. Threonine Aldolase, EC 4.1.2.5
   L-Threonine ⇌ Glycine + Acetaldehyde  (cytosol)
   Genes: sutk:FG381_02100

4. 5,10-Methylenetetrahydrofolate:glycine hydroxymethyltransferase, EC 2.1.2.1
   L-Serine + Tetrahydrofolate ⇌ H2O + Glycine + 5-10-Methylenetetrahydrofolate  (cytosol)
   Genes: sutt:SUTMEG_03680

5. Rxn0-5234.M.Chlamyexp.L-Allo-Threonine, EC 4.1.2.48, 4.1.2.49, 4.1.2.5
   L-Allothreonine ⇌ Glycine + Acetaldehyde  (cytosol)
   Genes: sutk:FG381_02100

6. S-Aminomethyldihydrolipoylprotein:(6S)-Tetrahydrofolate Aminomethyltransferase (Ammonia-Forming), EC 2.1.2.10
   Tetrahydrofolate + S-Aminomethyldihydrolipoylprotein ⇌ 5-10-Methylenetetrahydrofolate + Dihydrolipolprotein + NH3  (cytosol)
   Genes: pcay:FRD00_13045

7. 3Php Transaminase, EC 2.6.1.52
   phosphoserine + 2-Oxoglutarate ⇌ 3-Phosphonooxypyruvate + L-Glutamate  (cytosol)
   Genes: sutk:FG381_06405

8. Creatine amidinohydrolase, EC 3.5.3.3
   Creatine + H2O → Urea + Sarcosine  (cytosol)
   Genes: mamo:A6B35_32655

9. Aspartate-Semialdehyde Dehydrogenase, EC 1.2.1.11
   4-Phospho-L-aspartate + NADPH + H+ ⇌ L-Aspartate4-semialdehyde + NADP + Phosphate  (cytosol)
   Genes: kci:CKCE_0405

10. D-Serine Ammonia-Lyase, EC 4.3.1.18
   D-Serine → NH3 + Pyruvate  (cytosol)
   Genes: hhu:AR456_13245

11. Betaine-Aldehyde Dehydrogenase, EC 1.2.1.8
   Betaine aldehyde + H2O + NAD ⇌ BET + NADH + 2 H+  (cytosol)
   Genes: bbar:RHAL1_02307

12. P-Cumic Alcohol:Nadp+ Oxidoreductase, EC 1.2.1.8
   H2O + NADP + Betaine aldehyde ⇌ NADPH + 2 H+ + BET  (cytosol)
   Genes: bbar:RHAL1_02307

13. R09800, EC 3.5.4.44
   Ectoine + H2O ⇌ (2S)-2-acetamido-4-aminobutanoate  (cytosol)
   Genes: mesw:A9K65_031015

14. L-O-Phosphoserine phosphohydrolase, EC 3.1.3.3
   H2O + phosphoserine → Phosphate + L-Serine  (cytosol)
   Genes: sutt:SUTMEG_07960

15. Tryptophan Synthase, EC 4.2.1.20
   L-Serine + Indoleglycerol phosphate ⇌ H2O + L-Tryptophan + Glyceraldehyde3-phosphate  (cytosol)
   Genes: sutk:FG381_10350 or sutk:FG381_10355

16. Cdp-Diacylglycerol:L-Serine 3-Phosphatidyltransferase, EC 2.7.8.8
   L-Serine + CDP-diacylglycerol ⇌ CMP + H+ + ps_BS  (cytosol)
   Genes: sutk:FG381_10565

17. L-Serine Ammonia-Lyase, EC 4.2.1.13, 4.3.1.17, 4.3.1.19
   L-Serine → NH3 + Pyruvate  (cytosol)
   Genes: sutt:SUTMEG_04900